A KEGG organism pathway
Organism: Enterocloster clostridioformis (Prokaryotes > Bacteria > Clostridia > Enterocloster)
Projected from a reference pathway through KEGG orthologs, so not all of it need apply to this organism.
Only part of this genome's gene assignments is listed here.

Reaction sequence 1 (genes listed for only part of it)
Step 1: GTP => 2,5-Diamino-6-(5-phospho-D-ribosylamino)pyrimidin-4(3H)-one. GTP + 4 H2O <=> Formate + 2,5-Diamino-6-(5-phospho-D-ribosylamino)pyrimidin-4(3H)-one + 2 Orthophosphate (R00425, EC 3.5.4.25). Catalysed by 3,4-dihydroxy 2-butanone 4-phosphate synthase / GTP cyclohydrolase II: QMP25_21835.
Step 2: 2,5-Diamino-6-(5-phospho-D-ribosylamino)pyrimidin-4(3H)-one => 5-Amino-6-(5'-phosphoribosylamino)uracil. 2,5-Diamino-6-(5-phospho-D-ribosylamino)pyrimidin-4(3H)-one + H2O <=> 5-Amino-6-(5'-phosphoribosylamino)uracil + Ammonia (R03459, EC 3.5.4.26). Catalysed by diaminohydroxyphosphoribosylaminopyrimidine deaminase / 5-amino-6-(5-phosphoribosylamino)uracil reductase: ribD (QMP25_21825).
Step 3: 5-Amino-6-(5'-phosphoribosylamino)uracil => 5-Amino-6-(5'-phospho-D-ribitylamino)uracil. 5-Amino-6-(5'-phospho-D-ribitylamino)uracil + NADP+ <=> 5-Amino-6-(5'-phosphoribosylamino)uracil + NADPH + H+ (R03458, EC 1.1.1.193). Catalysed by diaminohydroxyphosphoribosylaminopyrimidine deaminase / 5-amino-6-(5-phosphoribosylamino)uracil reductase: ribD.
Step 4: 5-Amino-6-(5'-phospho-D-ribitylamino)uracil => 5-Amino-6-(1-D-ribitylamino)uracil. Reaction R07280.
Step 5: New starting compound: D-Ribulose 5-phosphate => L-3,4-Dihydroxybutan-2-one 4-phosphate. D-Ribulose 5-phosphate <=> L-3,4-Dihydroxybutan-2-one 4-phosphate + Formate (R07281, EC 4.1.99.12). Catalysed by 3,4-dihydroxy 2-butanone 4-phosphate synthase / GTP cyclohydrolase II: QMP25_21835.
Step 6: 5-Amino-6-(1-D-ribitylamino)uracil + L-3,4-Dihydroxybutan-2-one 4-phosphate => 6,7-Dimethyl-8-(D-ribityl)lumazine. 5-Amino-6-(1-D-ribitylamino)uracil + L-3,4-Dihydroxybutan-2-one 4-phosphate <=> 6,7-Dimethyl-8-(D-ribityl)lumazine + 2 H2O + Orthophosphate (R04457, EC 2.5.1.78). Catalysed by 6,7-dimethyl-8-ribityllumazine synthase: ribE (QMP25_21840).
Step 7: 6,7-Dimethyl-8-(D-ribityl)lumazine => Riboflavin. Reaction R00066.
Step 8: Riboflavin => FMN. Reaction R00549.
Step 9: FMN => FAD. Reaction R00161.

Reaction sequence 2 (genes listed for only part of it)
Step 1: Uroporphyrinogen III => Precorrin 2. 2 S-Adenosyl-L-methionine + Uroporphyrinogen III <=> 2 S-Adenosyl-L-homocysteine + Precorrin 2 (R03194, EC 2.1.1.107). Catalysed by uroporphyrinogen III methyltransferase / synthase: cobA (QMP25_08710).
Step 2: Precorrin 2 => Precorrin 3A. S-Adenosyl-L-methionine + Precorrin 2 <=> S-Adenosyl-L-homocysteine + Precorrin 3A + H+ (R03948, EC 2.1.1.130). Catalysed by precorrin-2/cobalt-factor-2 C20-methyltransferase: cobI (QMP25_40440).
Step 3: Precorrin 3A => Precorrin 3B. Reaction R05217.
Step 4: Precorrin 3B => Precorrin 4. Reaction R05180.
Step 5: Precorrin 4 => Precorrin 5. S-Adenosyl-L-methionine + Precorrin 4 <=> S-Adenosyl-L-homocysteine + Precorrin 5 (R05181, EC 2.1.1.133). Catalysed by precorrin-4/cobalt-precorrin-4 C11-methyltransferase: cobM (QMP25_10805).
Step 6: Precorrin 5 => Precorrin 6X. Reaction R05219.
Step 7: Precorrin 6X => Precorrin 6Y. Precorrin 6Y + NADP+ <=> Precorrin 6X + NADPH + H+ (R05150, EC 1.3.1.54). Catalysed by precorrin-6A/cobalt-precorrin-6A reductase: cobK (QMP25_10800).
Step 8: Precorrin 6Y => Precorrin 8X. 2 S-Adenosyl-L-methionine + Precorrin 6Y <=> 2 S-Adenosyl-L-homocysteine + Precorrin 8X + CO2 (R05149, EC 2.1.1.132). Catalysed by precorrin-6B C5,15-methyltransferase / cobalt-precorrin-6B C5,C15-methyltransferase: cbiE (QMP25_10795).
Step 9: Precorrin 8X => Hydrogenobyrinate. Reaction R05177.
Step 10: Hydrogenobyrinate => Hydrogenobyrinate a,c diamide. Hydrogenobyrinate + 2 L-Glutamine + 2 ATP + 2 H2O <=> Hydrogenobyrinate a,c diamide + 2 Orthophosphate + 2 L-Glutamate + 2 ADP (R05224, EC 6.3.5.9). Catalysed by cobyrinic acid a,c-diamide synthase: QMP25_10790.
Step 11: Hydrogenobyrinate a,c diamide => Cob(II)yrinate a,c diamide. Reaction R05227.

Reaction sequence 3 (genes listed for only part of it)
Step 1: Sulfur-carrier protein => Adenylyl-[sulfur-carrier protein]. Reaction R07459.
Step 2: Adenylyl-[sulfur-carrier protein] => Thiocarboxy-[sulfur-carrier protein]. [Enzyme]-S-sulfanylcysteine + Adenylyl-[sulfur-carrier protein] + Reduced acceptor <=> AMP + Thiocarboxy-[sulfur-carrier protein] + [Enzyme]-cysteine + Acceptor (R07461, EC 2.8.1.4). Catalysed by tRNA uracil 4-sulfurtransferase: thiI (QMP25_22455).
Step 3: New starting compound: L-Tyrosine => Iminoglycine. L-Tyrosine + S-Adenosyl-L-methionine + Reduced acceptor <=> Iminoglycine + 4-Cresol + 5'-Deoxyadenosine + L-Methionine + Acceptor (R10246, EC 4.1.99.19). Catalysed by 2-iminoacetate synthase: hydG (QMP25_02960).
Step 4: 1-Deoxy-D-xylulose 5-phosphate + Iminoglycine + Thiocarboxy-[sulfur-carrier protein] => 2-[(2R,5Z)-2-Carboxy-4-methylthiazol-5(2H)-ylidene]ethyl phosphate. Reaction R10247.
Step 5: 2-[(2R,5Z)-2-Carboxy-4-methylthiazol-5(2H)-ylidene]ethyl phosphate => 2-(2-Carboxy-4-methylthiazol-5-yl)ethyl phosphate. Reaction R09977.
Step 6: New starting compound: Aminoimidazole ribotide => 4-Amino-2-methyl-5-(phosphooxymethyl)pyrimidine. Aminoimidazole ribotide + S-Adenosyl-L-methionine <=> 4-Amino-2-methyl-5-(phosphooxymethyl)pyrimidine + 5'-Deoxyadenosine + L-Methionine + Formate + CO (R03472, EC 4.1.99.17). Catalysed by phosphomethylpyrimidine synthase: thiC (QMP25_14345).
Step 7: 4-Amino-2-methyl-5-(phosphooxymethyl)pyrimidine => 4-Amino-5-hydroxymethyl-2-methylpyrimidine diphosphate. ATP + 4-Amino-2-methyl-5-(phosphooxymethyl)pyrimidine <=> ADP + 4-Amino-5-hydroxymethyl-2-methylpyrimidine diphosphate (R04509, EC 2.7.4.7). Catalysed by hydroxymethylpyrimidine/phosphomethylpyrimidine kinase: thiD (QMP25_22035).
Step 8: 4-Amino-5-hydroxymethyl-2-methylpyrimidine diphosphate + 2-(2-Carboxy-4-methylthiazol-5-yl)ethyl phosphate => Thiamin monophosphate. 4-Amino-5-hydroxymethyl-2-methylpyrimidine diphosphate + 2-(2-Carboxy-4-methylthiazol-5-yl)ethyl phosphate <=> Thiamin monophosphate + Diphosphate + CO2 (R10712, EC 2.5.1.3). Catalysed by thiamine-phosphate pyrophosphorylase: thiE (QMP25_27000).
Step 9: Thiamin monophosphate => Thiamin diphosphate. Reaction R00617.

Reaction sequence 4 (genes listed for only part of it)
Step 1: UMP <=> UDP. ATP + UMP <=> ADP + UDP (R00158, EC 2.7.4.22). Catalysed by uridylate kinase: pyrH (QMP25_06860).
Step 2: UDP <=> UTP. Reaction R00156.
Step 3: UTP => CTP. ATP + UTP + Ammonia <=> ADP + Orthophosphate + CTP (R00571, EC 6.3.4.2). Catalysed by CTP synthase: QMP25_21975. Alternatively: ATP + UTP + L-Glutamine + H2O <=> ADP + Orthophosphate + CTP + L-Glutamate (R00573, EC 6.3.4.2). Catalysed by CTP synthase: QMP25_21975.
Step 4: CTP <=> CDP. Reaction R00570.

Further reactions
* Cobalt-sirohydrochlorin => Cobalt-factor III. Cobalt-sirohydrochlorin + S-Adenosyl-L-methionine <=> Cobalt-factor III + S-Adenosyl-L-homocysteine (R05808, EC 2.1.1.151). Catalysed by precorrin-2/cobalt-factor-2 C20-methyltransferase: cobI.
* Cobalt-precorrin 4 => Cobalt-precorrin 5A. Cobalt-precorrin 4 + S-Adenosyl-L-methionine <=> Cobalt-precorrin 5A + S-Adenosyl-L-homocysteine (R05810, EC 2.1.1.271). Catalysed by precorrin-4/cobalt-precorrin-4 C11-methyltransferase: cobM.
* Cobalt-precorrin 5B => Cobalt-precorrin 6. Cobalt-precorrin 5B + S-Adenosyl-L-methionine <=> Cobalt-precorrin 6 + S-Adenosyl-L-homocysteine (R07773, EC 2.1.1.195). Catalysed by cobalt-precorrin-5B (C1)-methyltransferase: cbiD (QMP25_10810).
* Cobalt-precorrin 6 => Cobalt-dihydro-precorrin 6. Cobalt-precorrin 6 + NADH + H+ <=> Cobalt-dihydro-precorrin 6 + NAD+ (R05812, EC 1.3.1.106). Catalysed by precorrin-6A/cobalt-precorrin-6A reductase: cobK.
* Cobalt-dihydro-precorrin 6 => Cobalt-precorrin 7. Cobalt-dihydro-precorrin 6 + S-Adenosyl-L-methionine <=> Cobalt-precorrin 7 + S-Adenosyl-L-homocysteine + CO2 (R07774, EC 2.1.1.196). Catalysed by precorrin-6B C5,15-methyltransferase / cobalt-precorrin-6B C5,C15-methyltransferase: cbiE.
* Cobalt-precorrin 7 => Cobalt-precorrin 8. Cobalt-precorrin 7 + S-Adenosyl-L-methionine <=> Cobalt-precorrin 8 + S-Adenosyl-L-homocysteine (R07775, EC 2.1.1.289). Catalysed by precorrin-6B C5,15-methyltransferase / cobalt-precorrin-6B C5,C15-methyltransferase: cbiE.
* Cobyrinate => Cob(II)yrinate a,c diamide. Cobyrinate + 2 L-Glutamine + 2 ATP + 2 H2O <=> Cob(II)yrinate a,c diamide + 2 L-Glutamate + 2 ADP + 2 Orthophosphate (R05815, EC 6.3.5.11). Catalysed by cobyrinic acid a,c-diamide synthase: QMP25_10790.
* L-Glutamate => L-Glutamyl-tRNA(Glu). tRNA(Glu) + L-Glutamate + ATP <=> L-Glutamyl-tRNA(Glu) + Diphosphate + AMP (R05578, EC 6.1.1.17). Catalysed by glutamyl-tRNA synthetase: gltX (QMP25_03035).
* Porphobilinogen => Hydroxymethylbilane. 4 Porphobilinogen + H2O <=> Hydroxymethylbilane + 4 Ammonia (R00084, EC 2.5.1.61). Catalysed by hydroxymethylbilane synthase: hemC (QMP25_08715).
* Hydroxymethylbilane => Uroporphyrinogen III. Hydroxymethylbilane <=> Uroporphyrinogen III + H2O (R03165, EC 4.2.1.75). Catalysed by uroporphyrinogen III methyltransferase / synthase: cobA.
* Malonyl-[acp] methyl ester => 3-Ketoglutaryl-[acp] methyl ester. Malonyl-[acp] methyl ester + Malonyl-[acyl-carrier protein] <=> 3-Ketoglutaryl-[acp] methyl ester + CO2 + Acyl-carrier protein (R10115, EC 2.3.1.179). Catalysed by 3-oxoacyl-[acyl-carrier-protein] synthase II: fabF (QMP25_29130).
* Glutaryl-[acp] methyl ester => 3-Ketopimeloyl-[acp] methyl ester. Glutaryl-[acp] methyl ester + Malonyl-[acyl-carrier protein] <=> 3-Ketopimeloyl-[acp] methyl ester + CO2 + Acyl-carrier protein (R10119, EC 2.3.1.179). Catalysed by 3-oxoacyl-[acyl-carrier-protein] synthase II: fabF.
* Adenosyl cobyrinate hexaamide => Adenosyl cobinamide. ATP + Adenosyl cobyrinate hexaamide + (R)-1-Aminopropan-2-ol <=> ADP + Orthophosphate + Adenosyl cobinamide (R07302, EC 6.3.1.10). Catalysed by adenosylcobinamide-phosphate synthase: cbiB (QMP25_10765).
* Adenosyl cobyrinate hexaamide => Adenosyl cobinamide phosphate. Adenosyl cobyrinate hexaamide + D-1-Aminopropan-2-ol O-phosphate + ATP <=> Adenosyl cobinamide phosphate + ADP + Orthophosphate (R06529, EC 6.3.1.10). Catalysed by adenosylcobinamide-phosphate synthase: cbiB.
* Dimethylbenzimidazole => N1-(5-Phospho-alpha-D-ribosyl)-5,6-dimethylbenzimidazole. Nicotinate D-ribonucleotide + Dimethylbenzimidazole <=> Nicotinate + N1-(5-Phospho-alpha-D-ribosyl)-5,6-dimethylbenzimidazole + H+ (R04148, EC 2.4.2.21). Catalysed by nicotinate-nucleotide--dimethylbenzimidazole phosphoribosyltransferase: cobT (QMP25_10785).
* Nicotinate D-ribonucleotide => Deamino-NAD+. ATP + Nicotinate D-ribonucleotide <=> Diphosphate + Deamino-NAD+ (R03005, EC 2.7.7.18). Catalysed by nicotinate-nucleotide adenylyltransferase: nadD (QMP25_08230).
* D-Fructose 6-phosphate => D-Mannose 6-phosphate. D-Mannose 6-phosphate <=> D-Fructose 6-phosphate (R00772, EC 5.3.1.8). Catalysed by mannose-6-phosphate isomerase: QMP25_01060.
* beta-D-Glucuronoside => D-Glucuronate. H2O + beta-D-Glucuronoside <=> D-Glucuronate + Alcohol (R01478, EC 3.2.1.31). Catalysed by beta-glucuronidase: uidA (QMP25_14285), uidA (QMP25_36860).
* 2-Oxo-3-hydroxy-4-phosphobutanoate <=> O-Phospho-4-hydroxy-L-threonine. O-Phospho-4-hydroxy-L-threonine + 2-Oxoglutarate <=> 2-Oxo-3-hydroxy-4-phosphobutanoate + L-Glutamate (R05085, EC 2.6.1.52). Catalysed by phosphoserine aminotransferase: serC (QMP25_22300).
* Pantetheine 4'-phosphate => Dephospho-CoA. ATP + Pantetheine 4'-phosphate <=> Diphosphate + Dephospho-CoA (R03035, EC 2.7.7.3). Catalysed by pantetheine-phosphate adenylyltransferase: coaD (QMP25_09855), coaD (QMP25_14980).
* L-Glutamine => Carbamoyl phosphate. 2 ATP + L-Glutamine + HCO3- + H2O <=> 2 ADP + Orthophosphate + L-Glutamate + Carbamoyl phosphate (R00575, EC 6.3.5.5). Catalysed by carbamoyl-phosphate synthase large subunit: carB (QMP25_21400).
* Carbamoyl phosphate => N-Carbamoyl-L-aspartate. Carbamoyl phosphate + L-Aspartate <=> Orthophosphate + N-Carbamoyl-L-aspartate (R01397, EC 2.1.3.2). Catalysed by aspartate carbamoyltransferase catalytic subunit: pyrB (QMP25_06580).
* N-Carbamoyl-L-aspartate => (S)-Dihydroorotate. (S)-Dihydroorotate + H2O <=> N-Carbamoyl-L-aspartate (R01993, EC 3.5.2.3). Catalysed by dihydroorotase: QMP25_07605, QMP25_31705.
* Orotate + 5-Phospho-alpha-D-ribose 1-diphosphate => Orotidine 5'-phosphate. Orotidine 5'-phosphate + Diphosphate <=> Orotate + 5-Phospho-alpha-D-ribose 1-diphosphate (R01870, EC 2.4.2.10). Catalysed by orotate phosphoribosyltransferase: pyrE (QMP25_16075).
* Orotidine 5'-phosphate => UMP. Orotidine 5'-phosphate <=> UMP + CO2 (R00965, EC 4.1.1.23). Catalysed by orotidine-5'-phosphate decarboxylase: pyrF (QMP25_16090).
* Dethiobiotin => Biotin. Dethiobiotin + Sulfur donor + 2 S-Adenosyl-L-methionine + 2 e- + 2 H+ <=> Biotin + 2 L-Methionine + 2 5'-Deoxyadenosine (R01078, EC 2.8.1.6). Catalysed by biotin synthase: hydE (QMP25_27375).
* (2R)-O-Phospho-3-sulfolactate => (2R)-3-Sulfolactate. (2R)-O-Phospho-3-sulfolactate + H2O <=> (2R)-3-Sulfolactate + Orthophosphate (R05789, EC 3.1.3.71). Catalysed by 2-phosphosulfolactate phosphatase: QMP25_38625.
* Iminoaspartate => Quinolinate. Quinolinate + 2 H2O + Orthophosphate <=> Iminoaspartate + Glycerone phosphate (R04292, EC 2.5.1.72). Catalysed by quinolinate synthase: nadA (QMP25_09670).
* Dephospho-CoA => CoA. ATP + Dephospho-CoA <=> ADP + CoA (R00130, EC 2.7.1.24). Catalysed by dephospho-CoA kinase: coaE (QMP25_09390).
* GTP => (8S)-3',8-Cyclo-7,8-dihydroguanosine 5'-triphosphate. GTP + S-Adenosyl-L-methionine + Reduced acceptor <=> (8S)-3',8-Cyclo-7,8-dihydroguanosine 5'-triphosphate + 5'-Deoxyadenosine + L-Methionine + Acceptor (R09394, EC 4.1.99.22). Catalysed by GTP 3',8-cyclase: moaA (QMP25_02150).
* (8S)-3',8-Cyclo-7,8-dihydroguanosine 5'-triphosphate => Precursor Z. (8S)-3',8-Cyclo-7,8-dihydroguanosine 5'-triphosphate + H2O <=> Precursor Z + Diphosphate (R11372, EC 4.6.1.17). Catalysed by cyclic pyranopterin monophosphate synthase: moaC (QMP25_02145).
* 3-Aminopropanal => beta-Alanine. 3-Aminopropanal + NAD+ + H2O <=> beta-Alanine + NADH + H+ (R00904, EC 1.2.1.3). Catalysed by aldehyde dehydrogenase (NAD+): QMP25_18300.
* N6-(1,2-Dicarboxyethyl)-AMP => AMP. N6-(1,2-Dicarboxyethyl)-AMP <=> Fumarate + AMP (R01083, EC 4.3.2.2). Catalysed by adenylosuccinate lyase: purB (QMP25_10445).
* Tetrahydrofolate => 5,10-Methylenetetrahydrofolate. 5,10-Methylenetetrahydrofolate + Glycine + H2O <=> Tetrahydrofolate + L-Serine (R00945, EC 2.1.2.1). Catalysed by glycine hydroxymethyltransferase: glyA (QMP25_37495).
* D-Ribose 5-phosphate + D-Glyceraldehyde 3-phosphate + L-Glutamine => Pyridoxal phosphate. D-Ribose 5-phosphate + D-Glyceraldehyde 3-phosphate + L-Glutamine <=> Pyridoxal phosphate + L-Glutamate + 3 H2O + Orthophosphate (R10089, EC 4.3.3.6). Catalysed by pyridoxal 5'-phosphate synthase pdxS subunit: pdxS (QMP25_18530); pyridoxal 5'-phosphate synthase pdxT subunit: pdxT (QMP25_18525).
* 4-Methyl-5-(2-phosphooxyethyl)thiazole + 4-Amino-5-hydroxymethyl-2-methylpyrimidine diphosphate => Thiamin monophosphate. 4-Amino-5-hydroxymethyl-2-methylpyrimidine diphosphate + 4-Methyl-5-(2-phosphooxyethyl)thiazole <=> Diphosphate + Thiamin monophosphate (R03223, EC 2.5.1.3). Catalysed by thiamine-phosphate pyrophosphorylase: thiE.
* 4-Amino-5-hydroxymethyl-2-methylpyrimidine => 4-Amino-2-methyl-5-(phosphooxymethyl)pyrimidine. ATP + 4-Amino-5-hydroxymethyl-2-methylpyrimidine <=> ADP + 4-Amino-2-methyl-5-(phosphooxymethyl)pyrimidine (R03471, EC 2.7.1.49). Catalysed by hydroxymethylpyrimidine/phosphomethylpyrimidine kinase: thiD.
* 5-(2-Hydroxyethyl)-4-methylthiazole => 4-Methyl-5-(2-phosphooxyethyl)thiazole. ATP + 5-(2-Hydroxyethyl)-4-methylthiazole <=> ADP + 4-Methyl-5-(2-phosphooxyethyl)thiazole (R04448, EC 2.7.1.50). Catalysed by hydroxyethylthiazole kinase: thiM (QMP25_27005).
* Enzyme N6-(dihydrolipoyl)lysine <=> Enzyme N6-(lipoyl)lysine. Enzyme N6-(dihydrolipoyl)lysine + NAD+ <=> Enzyme N6-(lipoyl)lysine + NADH + H+ (R07618, EC 1.8.1.4). Catalysed by dihydrolipoyl dehydrogenase: lpdA (QMP25_31090), lpdA (QMP25_34625).
* Octanoic acid => [Lipoyl-carrier protein E2]-N6-octanoyl-L-lysine. ATP + Octanoic acid + Lipoyl-carrier protein E2 <=> [Lipoyl-carrier protein E2]-N6-octanoyl-L-lysine + AMP + Diphosphate (R12429, EC 6.3.1.20). Catalysed by lipoate---protein ligase: QMP25_31085.

Name of this pathway: Biosynthesis of cofactors - Enterocloster clostridioformis
KEGG pathway eclf01240
Class: Pathway map

Modules complete in this genome
* Riboflavin biosynthesis, plants and bacteria, GTP => riboflavin/FMN/FAD (M00125)
* Coenzyme A biosynthesis, pantothenate => CoA (M00120)
* Pyridoxal phosphate biosynthesis, R5P + glyceraldehyde-3P + glutamine => pyridoxal-P (M00916)
